One subsystem of AGORA2 Escherichia coli P0302293 8, a genome-scale metabolic model of Escherichia coli P0302293 8, version 2.01: 13 reactions and 12 genes.

1. adenylsuccinate lyase, EC 4.3.2.2
   N6-(1,2-Dicarboxyethyl)-AMP ⇌ AMP + Fumarate  (cytosol)
   Genes: ECP03022938_RS16835

2. adenylosuccinate lyase, EC 4.3.2.2
   (S)-2-[5-Amino-1-(5-phospho-D-ribosyl)imidazole-4-carboxamido]succinate ⇌ 5-Amino-1-(5-Phospho-D-ribosyl)imidazole-4-carboxamide + Fumarate  (cytosol)
   Genes: ECP03022938_RS16835

3. Phosphoribosylaminoimidazolecarboxamide Formyltransferase, EC 2.1.2.3
   10-Formyltetrahydrofolate + 5-Amino-1-(5-Phospho-D-ribosyl)imidazole-4-carboxamide ⇌ 5-Formamido-1-(5-phospho-D-ribosyl)imidazole-4-carboxamide + 5,6,7,8-Tetrahydrofolate  (cytosol)
   Genes: 1116077.3.4653_12.peg

4. IMP Cyclohydrolase, EC 2.1.2.3, 3.5.4.10
   Water + IMP ⇌ 5-Formamido-1-(5-phospho-D-ribosyl)imidazole-4-carboxamide  (cytosol)
   Genes: 1116077.3.4653_12.peg

5. Glutamine Phosphoribosyldiphosphate Amidotransferase, EC 2.4.2.14
   L-glutamine + Water + 5-Phospho-alpha-D-ribose 1-diphosphate → L-glutamate + Diphosphate + 5-Phospho-beta-D-ribosylamine  (cytosol)
   Genes: 1116077.3.2753.peg

6. phosphoribosylglycinamide synthetase, EC 6.3.4.13
   ATP + Glycine + 5-Phospho-beta-D-ribosylamine → ADP + N1-(5-Phospho-D-ribosyl)glycinamide + proton + hydrogenphosphate  (cytosol)
   Genes: 1116077.3.4652.peg

7. phosphoribosylglycinamide formyltransferase, irreversible, EC 2.1.2.2
   10-Formyltetrahydrofolate + N1-(5-Phospho-D-ribosyl)glycinamide → N2-Formyl-N1-(5-phospho-D-ribosyl)glycinamide + proton + 5,6,7,8-Tetrahydrofolate  (cytosol)
   Genes: 1116077.3.2261_4.peg or 1116077.3.3013_3.peg

8. Phosphoribosylformylglycinamidine Synthase, EC 6.3.5.3
   ATP + N2-Formyl-N1-(5-phospho-D-ribosyl)glycinamide + L-glutamine + Water → ADP + 2-(Formamido)-N1-(5-phospho-D-ribosyl)acetamidine + L-glutamate + proton + hydrogenphosphate  (cytosol)
   Genes: 1116077.3.3074_5_6.peg or 1116077.3.3074_5_6.peg

9. phosphoribosylaminoimidazole synthase, EC 6.3.3.1
   ATP + 2-(Formamido)-N1-(5-phospho-D-ribosyl)acetamidine → ADP + 5-amino-1-(5-phospho-D-ribosyl)imidazole + 2 proton + hydrogenphosphate  (cytosol)
   Genes: 1116077.3.3012_8.peg

10. Phosphoribosylaminoimidazole carboxylase, EC 4.1.1.21
   5-amino-1-(5-phospho-D-ribosyl)imidazole + ATP + Bicarbonate → 5-amino-1-(5-phospho-D-ribosyl)imidazole-4-carboxylate + ADP + proton + hydrogenphosphate  (cytosol)
   Genes: 1116077.3.813_9.peg

11. phosphoribosylaminoimidazolesuccinocarboxamide synthase, EC 6.3.2.6
   5-amino-1-(5-phospho-D-ribosyl)imidazole-4-carboxylate + L-aspartate + ATP → (S)-2-[5-Amino-1-(5-phospho-D-ribosyl)imidazole-4-carboxamido]succinate + ADP + proton + hydrogenphosphate  (cytosol)
   Genes: 1116077.3.2985_10.peg

12. GAR transformylase-T, EC 2.1.2.-
   ATP + Formate + N1-(5-Phospho-D-ribosyl)glycinamide → ADP + N2-Formyl-N1-(5-phospho-D-ribosyl)glycinamide + proton + hydrogenphosphate  (cytosol)
   Genes: ECP03022938_RS13470

13. Insosine Kinase, EC 2.7.1.73
   ATP + Inosine → ADP + proton + IMP  (cytosol)
   Genes: ECP03022938_RS20280

Genes: ECP03022938_RS16835, 1116077.3.4653_12.peg, 1116077.3.813_9.peg, 1116077.3.2261_4.peg, 1116077.3.3013_3.peg, ECP03022938_RS13470, 1116077.3.2753.peg, ECP03022938_RS20280, 1116077.3.4652.peg, 1116077.3.3012_8.peg, 1116077.3.2985_10.peg, 1116077.3.3074_5_6.peg

Subsystem: Purine synthesis